Generated from BioCyc Pathway/Genome Database (SystemsBioinformatics/pub-data): PWY-5651, NADSYN-PWY
Organism: an organism or community that the file does not name
3 reactions and 1 gene.

- L-kynurenine + oxygen + NADPH + H+ → 3-hydroxy-L-kynurenine + NADP+ + H2O in the CCO-CYTOSOL. Kynurenine 3-monooxygenase (EC 1.14.13.9), no gene assigned. BIOCYC: KYNURENINE-3-MONOOXYGENASE-RXN
- 3-hydroxy-L-kynurenine + H2O → 3-hydroxyanthranilate + L-alanine + H+ in the CCO-CYTOSOL. 3-HYDROXY-KYNURENINASE-RXN (EC 3.7.1.3), encoded by BP0553. BIOCYC: 3-HYDROXY-KYNURENINASE-RXN
- 3-hydroxyanthranilate + oxygen → aminocarboxymuconate semialdehyde + H+ in the CCO-CYTOSOL. 1.13.11.6-RXN, no gene assigned. BIOCYC: 1.13.11.6-RXN